Path2Models BMID000000142782: Reactions with no subsystem (part 2 of 3)
Organism: Chlamydia trachomatis L2b/Canada2
364 reactions and 152 genes.

123. MNXR64058_i, EC 1.1.1.100
   H(+) + a cis,cis-delta5,17-3-oxo-C36:2-[acp] + NADPH ⇌ a cis,cis-delta5,17-3-hydroxyC36:2[acp] + NADP(+)  (intracellular)
   Genes: MetaCyc_GJU4_251_MONOMER

124. MNXR64025_i, EC 1.1.1.100
   H(+) + a cis,cis-delta17,35-3-oxo-C54:2-[acp] + NADPH ⇌ a cis,cis-delta17,35-3-hydroxyC54:2-[acp] + NADP(+)  (intracellular)
   Genes: MetaCyc_GJU4_251_MONOMER

125. MNXR64037_i, EC 1.1.1.100
   H(+) + a cis,cis-delta9,21-3-oxo-C40:2-[acp] + NADPH ⇌ a cis,cis-delta9,21-3-hydroxyC40:2-[acp] + NADP(+)  (intracellular)
   Genes: MetaCyc_GJU4_251_MONOMER

126. MNXR64011_i, EC 1.1.1.100
   H(+) + a cis,cis-delta13,31-3-oxo-C50:2-[acp] + NADPH ⇌ a cis,cis-delta13,31-3-hydroxy C50:2-[acp] + NADP(+)  (intracellular)
   Genes: MetaCyc_GJU4_251_MONOMER

127. MNXR64052_i, EC 1.1.1.100
   H(+) + a cis-delta7-3-oxo-C26:1-[acp] + NADPH ⇌ a cis-delta7-3-hydroxyC26:1-[acp] + NADP(+)  (intracellular)
   Genes: MetaCyc_GJU4_251_MONOMER

128. MNXR64073_i, EC 1.1.1.100
   H(+) + a cis,cis-delta9,27-3-oxo-C46:2-[acp] + NADPH ⇌ a cis,cis-delta9,27-3-hydroxyC46:2-[acp] + NADP(+)  (intracellular)
   Genes: MetaCyc_GJU4_251_MONOMER

129. MNXR64065_i, EC 1.1.1.100
   H(+) + a cis,cis-delta15,27-3-oxo-C46:2-[acp] + NADPH ⇌ a cis,cis-delta15,27-3-hydroxyC46:2-[acp] + NADP(+)  (intracellular)
   Genes: MetaCyc_GJU4_251_MONOMER

130. MNXR64059_i, EC 1.1.1.100
   H(+) + a cis,cis-delta19,37-3-oxo-C56:2-[acp] + NADPH ⇌ a cis,cis-delta19,37-3-hydroxy-C56:2-[acp] + NADP(+)  (intracellular)
   Genes: MetaCyc_GJU4_251_MONOMER

131. MNXR64051_i, EC 1.1.1.100
   H(+) + a cis-delta15-3-oxo-C34:1-[acp] + NADPH ⇌ a cis-delta15-3-hydroxyC34:1-[acp] + NADP(+)  (intracellular)
   Genes: MetaCyc_GJU4_251_MONOMER

132. MNXR64039_i, EC 1.1.1.100
   H(+) + a cis-delta13-3-oxo-C32:1-[acp] + NADPH ⇌ a cis-delta13-3-hydroxyC32:1-[acp] + NADP(+)  (intracellular)
   Genes: MetaCyc_GJU4_251_MONOMER

133. MNXR23888_i, EC 1.1.1.100
   H(+) + a 3-oxo-petroslinoyl-[acp] + NADPH ⇌ a (R)-3-hydroxypetroselinoyl-[acp] + NADP(+)  (intracellular)
   Genes: MetaCyc_GJU4_251_MONOMER

134. MNXR23889_i, EC 4.2.1.-
   a petrosel-2-enoyl-[acp] + H2O ⇌ a (R)-3-hydroxypetroselinoyl-[acp]  (intracellular)

135. MNXR21506_i, EC 1.1.1.100
   H(+) + a 3-oxo-glutaryl-[acp] methyl ester + NADPH ⇌ a 3R-hydroxyglutaryl-[acp] methyl ester + NADP(+)  (intracellular)

136. MNXR21507_i, EC 4.2.1.59
   a 3R-hydroxyglutaryl-[acp] methyl ester ⇌ an enoylglutaryl-[acp] methyl ester + H2O  (intracellular)

137. MNXR23882_i, EC 1.1.1.100
   H(+) + NADPH + a 3-oxo-palmitoyl-[acp] ⇌ an (R)-3-hydroxypalmitoyl-[acp] + NADP(+)  (intracellular)
   Genes: MetaCyc_GJU4_251_MONOMER or MetaCyc_GJU4_863_MONOMER

138. MNXR20008_i, EC 4.2.1.59
   H2O + a trans hexadecenoyl-[acp] ⇌ an (R)-3-hydroxypalmitoyl-[acp]  (intracellular)
   Genes: MetaCyc_GJU4_863_MONOMER

139. MNXR23866_i, EC 1.3.1.39
   H(+) + NADPH + a trans hex-2-enoyl-[acp] ⇌ NADP(+) + a hexanoyl-[acp]  (intracellular)
   Genes: MetaCyc_GJU4_863_MONOMER

140. MNXR63793_i, EC 2.3.1.41
   H(+) + a hexanoyl-[acp] + malonyl-CoA ⇌ CoA + CO(2) + a 3-oxo-octanoyl-[acp]  (intracellular)
   Genes: MetaCyc_GJU4_863_MONOMER

141. MNXR23868_i, EC 1.1.1.100
   H(+) + NADPH + a 3-oxo-octanoyl-[acp] ⇌ a (R)-3-hydroxyoctanoyl-[acp] + NADP(+)  (intracellular)
   Genes: MetaCyc_GJU4_251_MONOMER or MetaCyc_GJU4_863_MONOMER

142. MNXR20007_i, EC 4.2.1.59
   H2O + a trans oct-2-enoyl-[acp] ⇌ a (R)-3-hydroxyoctanoyl-[acp]  (intracellular)
   Genes: MetaCyc_GJU4_863_MONOMER

143. MNXR23876_i, EC 1.3.1.39
   H(+) + NADPH + a trans dodec-2-enoyl-[acp] ⇌ NADP(+) + a dodecanoyl-[acp]  (intracellular)

144. MNXR63796_i, EC 2.3.1.41
   H(+) + a dodecanoyl-[acp] + malonyl-CoA ⇌ CoA + CO(2) + a 3-oxo-myristoyl-[acp]  (intracellular)
   Genes: MetaCyc_GJU4_863_MONOMER

145. MNXR63792_i, EC 2.3.1.41
   H(+) + a butyryl-[acp] + malonyl-CoA ⇌ CoA + CO(2) + a 3-oxo-hexanoyl-[acp]  (intracellular)
   Genes: MetaCyc_GJU4_863_MONOMER

146. MNXR23864_i, EC 1.1.1.100
   H(+) + NADPH + a 3-oxo-hexanoyl-[acp] ⇌ an (R)-3-hydroxyhexanoyl-[acp] + NADP(+)  (intracellular)
   Genes: MetaCyc_GJU4_251_MONOMER or MetaCyc_GJU4_863_MONOMER

147. MNXR23865_i, EC 4.2.1.59
   H2O + a trans hex-2-enoyl-[acp] ⇌ an (R)-3-hydroxyhexanoyl-[acp]  (intracellular)

148. MNXR62742_i, EC 1.1.1.100
   H(+) + NADPH + a 3-oxo-docosapentaenoyl [acp] ⇌ NADP(+) + 3R-hydroxy-docosapentaenoyl [acp]  (intracellular)
   Genes: MetaCyc_GJU4_251_MONOMER or MetaCyc_GJU4_863_MONOMER

149. MNXR23883_i, EC 1.3.1.39
   H(+) + NADPH + a trans hexadecenoyl-[acp] ⇌ a palmitoyl-[acp] + NADP(+)  (intracellular)

150. RXN3O-1803
   a palmitoyl-[acp] + a malonyl-[acp] ⇌ a 3-oxo-stearoyl-[acp] + CO(2) + holo-[acyl-carrier protein]  (intracellular)

151. MNXR36778_i, EC 2.3.1.179
   a 3-oxo-cis-vaccenoyl-[acp] + CO(2) + holo-[acyl-carrier protein] ⇌ a palmitoleoyl-[acp] + a malonyl-[acp]  (intracellular)

152. MNXR24531_i, EC 2.3.1.41
   CoA + CO(2) + a 3-oxo-behenoyl-[acp] ⇌ icosanoyl-CoA(4-) + a malonyl-[acp]  (intracellular)
   Genes: MetaCyc_GJU4_253_MONOMER or MetaCyc_GJU4_819_MONOMER

153. MNXR37885_i, EC 2.3.1.41
   CO(2) + a 3-oxo-palmitoyl-[acp] + holo-[acyl-carrier protein] ⇌ a myristoyl-[acp] + a malonyl-[acp]  (intracellular)

154. MNXR23880_i, EC 1.3.1.39
   H(+) + NADPH + a trans tetradec-2-enoyl-[acp] ⇌ NADP(+) + a myristoyl-[acp]  (intracellular)

155. MNXR63797_i, EC 2.3.1.41
   H(+) + a myristoyl-[acp] + malonyl-CoA ⇌ CoA + CO(2) + a 3-oxo-palmitoyl-[acp]  (intracellular)
   Genes: MetaCyc_GJU4_863_MONOMER

156. MNXR63794_i, EC 2.3.1.41
   H(+) + an octanoyl-[acp] + malonyl-CoA ⇌ CoA + CO(2) + a 3-oxo-decanoyl-[acp]  (intracellular)
   Genes: MetaCyc_GJU4_863_MONOMER

157. MNXR23871_i, EC 1.1.1.100
   H(+) + NADPH + a 3-oxo-decanoyl-[acp] ⇌ NADP(+) + an (R)-3-hydroxydecanoyl-[acp]  (intracellular)
   Genes: MetaCyc_GJU4_251_MONOMER or MetaCyc_GJU4_863_MONOMER

158. MNXR20342_i, EC 4.2.1.59
   H2O + a trans-Δ2-decenoyl-[acp] ⇌ an (R)-3-hydroxydecanoyl-[acp]  (intracellular)
   Genes: MetaCyc_GJU4_863_MONOMER

159. MNXR23861_i, EC 1.1.1.100
   H(+) + NADPH + an acetoacetyl-[acp] ⇌ NADP(+) + a (R)-3-hydroxybutanoyl-[acp]  (intracellular)
   Genes: MetaCyc_GJU4_251_MONOMER or MetaCyc_GJU4_863_MONOMER

160. MNXR20006_i, EC 4.2.1.59
   H2O + a crotonyl-[acp] ⇌ a (R)-3-hydroxybutanoyl-[acp]  (intracellular)

161. MNXR23862_i, EC 1.3.1.39
   H(+) + NADPH + a crotonyl-[acp] ⇌ NADP(+) + a butyryl-[acp]  (intracellular)
   Genes: MetaCyc_GJU4_863_MONOMER

162. MNXR37880_i, EC 2.3.1.41
   CO(2) + a 3-oxo-hexanoyl-[acp] + holo-[acyl-carrier protein] ⇌ a butyryl-[acp] + a malonyl-[acp]  (intracellular)

163. MNXR23948_i, EC 1.3.1.9
   H(+) + NADH(2-) + a crotonyl-[acp] ⇌ a butyryl-[acp] + NAD(+)  (intracellular)

164. Dihydrolipoamide:NAD+ oxidoreductase, EC 1.8.1.4
   H(+) + NADH(2-) + lipoamide ⇌ (R)-dihydrolipoamide + NAD(+)  (intracellular)
   Genes: MetaCyc_GJU4_588_MONOMER

165. MNXR20330_i, EC 1.3.1.9
   H(+) + NADH(2-) + a trans-2-enoyl-[acyl-carrier protein] ⇌ a 2,3,4-saturated fatty acyl-[acp] + NAD(+)  (intracellular)

166. MNXR23954_i, EC 1.3.1.9
   H(+) + NADH(2-) + a trans hexadecenoyl-[acp] ⇌ a palmitoyl-[acp] + NAD(+)  (intracellular)

167. MNXR37887_i, EC 3.1.2.14
   H2O + a palmitoyl-[acp] ⇌ H(+) + palmitate + holo-[acyl-carrier protein]  (intracellular)

168. MNXR63989_i, EC 2.3.1.181
   an octanoyl-[acp] + lipoylprotein ⇌ a [lipoyl-carrier protein] N6-octanoyl-L-lysine + holo-[acyl-carrier protein]  (intracellular)

169. MNXR63877_i
   ATP + octanoate + lipoylprotein ⇌ diphosphate(3-) + AMP + a [lipoyl-carrier protein] N6-octanoyl-L-lysine  (intracellular)

170. MNXR63990_i, EC 2.8.1.8
   2 5'-deoxyadenosine + 2 L-methionine zwitterion + a [lipoyl-carrier protein] N6-lipoyl-L-lysine ⇌ 2 S-adenosyl-L-methionine + a [lipoyl-carrier protein] N6-octanoyl-L-lysine + 2 hydrogen sulfide  (intracellular)
   Genes: MetaCyc_GJU4_589_MONOMER

171. MNXR710_i, EC 2.1.1.163
   H(+) + S-adenosyl-L-homocysteine + menaquinol-8 ⇌ S-adenosyl-L-methionine + 2-demethylmenaquinol-8  (intracellular)
   Genes: MetaCyc_GJU4_454_MONOMER

172. S-adenosyl-L-methionine:tRNA 5-methylaminomethyl-2-thiouridine methyltransferase, EC 2.1.1.61
   H(+) + S-adenosyl-L-homocysteine + tRNA containing 5-methylaminomethyl-2-thiouridylate ⇌ S-adenosyl-L-methionine + a tRNA containing 5-aminomethyl-2-thiouridine  (intracellular)
   Genes: MetaCyc_GJU4_301_MONOMER

173. MNXR62389_i, EC 2.1.1.197
   S-adenosyl-L-homocysteine + malonyl-CoA methyl ester ⇌ S-adenosyl-L-methionine + malonyl-CoA  (intracellular)

174. MNXR24845_i, EC 2.1.1.33
   S-adenosyl-L-homocysteine + N7-methylguanine46 in tRNA ⇌ guanine46 in tRNA + S-adenosyl-L-methionine  (intracellular)
   Genes: MetaCyc_GJU4_882_MONOMER

175. MNXR57541_i, EC 2.1.1.221
   H(+) + S-adenosyl-L-homocysteine + N1-methylguanine9 in tRNA ⇌ guanine9 in tRNA + S-adenosyl-L-methionine  (intracellular)
   Genes: MetaCyc_GJU4_28_MONOMER

176. MNXR57540_i, EC 2.1.1.228
   H(+) + S-adenosyl-L-homocysteine + N1-methylguanine37 in tRNA ⇌ guanine37 in tRNA + S-adenosyl-L-methionine  (intracellular)
   Genes: MetaCyc_GJU4_28_MONOMER

177. MNXR1632_i, EC 2.1.1.64
   H(+) + S-adenosyl-L-homocysteine + ubiquinol-8 ⇌ S-adenosyl-L-methionine + 3-demethylubiquinol-8  (intracellular)

178. MNXR63932_i, EC 2.7.7.41
   H(+) + a 1,2-diacylglycerol-3-phosphate + CTP(3-) ⇌ diphosphate(3-) + a CDP-2,3,4-saturated-diacylglycerol  (intracellular)
   Genes: MetaCyc_GJU4_478_MONOMER

179. MNXR63196_i, EC 6.3.4.19
   2 H(+) + diphosphate(3-) + AMP + a [tRNAIle2]-2-lysidine34 ⇌ a [tRNAIle2]-cytidine34 + ATP + L-lysinium(1+)  (intracellular)
   Genes: MetaCyc_GJU4_895_MONOMER

180. MNXR63715_i, EC 2.5.1.39
   4-hydroxybenzoate + all-trans-Heptaprenyl diphosphate ⇌ diphosphate(3-) + 3-heptaprenyl-4-hydroxybenzoate  (intracellular)
   Genes: MetaCyc_GJU4_230_MONOMER

181. MNXR56197_i, EC 2.5.1.39
   H(+) + diphosphate(3-) + 3-decaprenyl-4-hydroxybenzoate ⇌ 4-hydroxybenzoate + all-trans-decaprenyl diphosphate  (intracellular)
   Genes: MetaCyc_GJU4_230_MONOMER

182. MNXR21421_i, EC 2.5.1.39
   4-hydroxybenzoate + a polyisoprenyl diphosphate ⇌ diphosphate(3-) + a 4-hydroxy-3-polyprenylbenzoate  (intracellular)
   Genes: MetaCyc_GJU4_230_MONOMER

183. diphosphate phosphohydrolase, EC 3.6.1.1
   H(+) + 2 phosphate ⇌ diphosphate(3-) + H2O  (intracellular)
   Genes: MetaCyc_GJU4_821_MONOMER

184. MNXR63935_i, EC 2.5.1.75
   Dimethylallyl diphosphate + polynucleotide ⇌ diphosphate(3-) + a tRNA containing N6-dimethylallyladenosine  (intracellular)
   Genes: MetaCyc_GJU4_815_MONOMER

185. MNXR62071_i, EC 2.7.7.19
   ATP + messenger RNA ⇌ diphosphate(3-) + messenger RNA  (intracellular)
   Genes: MetaCyc_GJU4_432_MONOMER or MetaCyc_GJU4_744_MONOMER

186. Deoxynucleoside triphosphate:DNA deoxynucleotidyltransferase, EC 2.7.7.31, 2.7.7.49, 2.7.7.7
   2'-deoxyribonucleoside triphosphate + DNA ⇌ diphosphate(3-) + DNA  (intracellular)
   Genes: MetaCyc_GJU4_79_MONOMER or MetaCyc_GJU4_275_MONOMER or MetaCyc_GJU4_523_MONOMER or MetaCyc_GJU4_567_MONOMER or MetaCyc_GJU4_576_MONOMER

187. MNXR61655_i, EC 3.1.26.4
   H2O + a RNA-DNA hybrid ⇌ DNA + a nucleoside monophosphate  (intracellular)
   Genes: MetaCyc_GJU4_30_MONOMER

188. MNXR37944_i, EC 3.1.13.1
   a tRNA precursor with a 5' extension and a long 3' trailer ⇌ a tRNA precursor with a 5' extension + a nucleoside monophosphate  (intracellular)
   Genes: MetaCyc_GJU4_419_MONOMER

189. MNXR37999_i, EC 2.7.7.56
   ribonucleoside diphosphate + a tRNA precursor with a 5' extension ⇌ a tRNA precursor with a 5' extension and a short 3' extension + phosphate  (intracellular)
   Genes: MetaCyc_GJU4_897_MONOMER

190. MNXR37998_i, EC 3.1.13.1
   a tRNA precursor with a 5' extension and a long 3' trailer ⇌ a tRNA precursor with a 5' extension and a short 3' extension + a nucleoside monophosphate  (intracellular)
   Genes: MetaCyc_GJU4_366_MONOMER or MetaCyc_GJU4_419_MONOMER

191. MNXR38001_i, EC 3.1.13.5
   a tRNA precursor with a 5' extension and a short 3' extension ⇌ a tRNA precursor with a 5' extension + a nucleoside monophosphate  (intracellular)

192. MNXR24308_i, EC 3.1.26.5
   a tRNA precursor with a 5' extension ⇌ a single-stranded RNA + an uncharged tRNA  (intracellular)
   Genes: MetaCyc_GJU4_366_MONOMER

193. MNXR19663_i, EC 3.1.26.3
   RNase III mRNA processing substrate ⇌ RNase III processing product mRNA + 2 a single-stranded RNA  (intracellular)
   Genes: MetaCyc_GJU4_311_MONOMER or MetaCyc_GJU4_366_MONOMER

194. MNXR24321_i, EC 3.1.26.12
   RNase E mRNA processing substrate ⇌ RNase E processing product mRNA + a single-stranded RNA  (intracellular)
   Genes: MetaCyc_GJU4_366_MONOMER or MetaCyc_GJU4_859_MONOMER

195. MNXR19661_i, EC 3.1.26.12
   RNase E degradation substrate mRNA ⇌ a single-stranded RNA  (intracellular)
   Genes: MetaCyc_GJU4_366_MONOMER or MetaCyc_GJU4_859_MONOMER

196. MNXR24322_i, EC 3.1.26.12
   5S rRNA + 2 a single-stranded RNA ⇌ 9S rRNA  (intracellular)
   Genes: MetaCyc_GJU4_366_MONOMER or MetaCyc_GJU4_859_MONOMER

197. MNXR24323_i, EC 3.1.26.12
   RNase G degradation substrate mRNA ⇌ 2 a single-stranded RNA  (intracellular)
   Genes: MetaCyc_GJU4_366_MONOMER or MetaCyc_GJU4_859_MONOMER

198. MNXR19665_i, EC 3.1.26.5
   a tRNA precursor with a 5' extension and a short 3' extension ⇌ a single-stranded RNA + a tRNA precursor with a short 3' extension  (intracellular)
   Genes: MetaCyc_GJU4_366_MONOMER or MetaCyc_GJU4_833_MONOMER or MetaCyc_GJU4_834_MONOMER

199. MNXR38002_i, EC 3.1.13.5
   a tRNA precursor with a short 3' extension ⇌ an uncharged tRNA + a nucleoside monophosphate  (intracellular)

200. MNXR38000_i, EC 2.7.7.56
   ribonucleoside diphosphate + an uncharged tRNA ⇌ a tRNA precursor with a short 3' extension + phosphate  (intracellular)
   Genes: MetaCyc_GJU4_897_MONOMER

201. MNXR38004_i, EC 3.1.13.1
   a nucleoside monophosphate ⇌ mutated tRNA  (intracellular)
   Genes: MetaCyc_GJU4_419_MONOMER

202. MNXR36848_i, EC 3.1.13.1
   a nucleoside monophosphate ⇌ RNase II degradation substrate mRNA  (intracellular)
   Genes: MetaCyc_GJU4_366_MONOMER or MetaCyc_GJU4_419_MONOMER

203. MNXR61637_i, EC 3.1.11.6
   H2O + single-stranded DNA ⇌ a single-stranded oligodeoxyribonucleotide + a nucleoside monophosphate  (intracellular)
   Genes: MetaCyc_GJU4_347_MONOMER or MetaCyc_GJU4_348_MONOMER

204. 5'-ribonucleotide phosphohydrolase, EC 3.1.3.31, 3.1.3.5
   H2O + a nucleoside monophosphate ⇌ ribonucleoside + phosphate  (intracellular)
   Genes: MetaCyc_GJU4_229_MONOMER

205. MNXR24313_i, EC 3.1.26.12
   a polycistronic tRNA precursor ⇌ a tRNA precursor with a 5' extension and a short 3' extension + a polycistronic tRNA precursor  (intracellular)
   Genes: MetaCyc_GJU4_366_MONOMER or MetaCyc_GJU4_859_MONOMER

206. MNXR24306_i, EC 3.1.26.12
   a polycistronic tRNA precursor ⇌ a polycistronic tRNA precursor + a tRNA precursor with a 5' extension and a long 3' trailer  (intracellular)
   Genes: MetaCyc_GJU4_366_MONOMER or MetaCyc_GJU4_859_MONOMER

207. MNXR14612_i, EC 2.7.7.48, 2.7.7.6
   diphosphate(3-) + RNA ⇌ RNA + ribonucleoside triphosphate  (intracellular)
   Genes: MetaCyc_GJU4_329_MONOMER or MetaCyc_GJU4_538_MONOMER

208. MNXR61660_i, EC 3.1.27.1, 3.1.27.5
   RNA + H2O ⇌ a 3' phosphooligonucleotide + nucleoside 3'-phosphate  (intracellular)
   Genes: MetaCyc_GJU4_366_MONOMER

209. MNXR17217_i, EC 2.7.7.56, 2.7.7.8
   RNA + ribonucleoside diphosphate ⇌ RNA + phosphate  (intracellular)
   Genes: MetaCyc_GJU4_897_MONOMER

210. ATP:nucleoside-diphosphate phosphotransferase, EC 2.7.4.6
   H(+) + ATP + ribonucleoside diphosphate ⇌ ribonucleoside triphosphate + ADP  (intracellular)
   Genes: MetaCyc_GJU4_531_MONOMER

211. MNXR24114_i, EC 2.7.7.63
   H(+) + an apo glycine-cleavage complex H protein + lipoate + ATP ⇌ diphosphate(3-) + AMP + a [glycine-cleavage complex H protein] N6-lipoyl-L-lysine  (intracellular)
   Genes: MetaCyc_GJU4_299_MONOMER or MetaCyc_GJU4_530_MONOMER

212. MNXR62758_i, EC 2.7.7.63
   AMP + a [glycine-cleavage complex H protein] N6-lipoyl-L-lysine ⇌ an apo glycine-cleavage complex H protein + lipoyl-AMP(1-)  (intracellular)
   Genes: MetaCyc_GJU4_299_MONOMER or MetaCyc_GJU4_530_MONOMER

213. MNXR63595_i, EC 2.7.7.63
   AMP + a [lipoyl-carrier protein] N6-lipoyl-L-lysine ⇌ lipoyl-AMP(1-) + lipoylprotein  (intracellular)
   Genes: MetaCyc_GJU4_299_MONOMER or MetaCyc_GJU4_530_MONOMER

214. MNXR62751_i, EC 3.5.1.-
   H2O + a [lipoyl-carrier protein] N6-lipoyl-L-lysine ⇌ lipoate + lipoylprotein  (intracellular)

215. MNXR62752_i, EC 2.3.1.200
   a [lipoyl-carrier protein] N6-lipoyl-L-lysine + glycine cleavage system lipoyl carrier ⇌ a [glycine-cleavage complex H protein] N6-lipoyl-L-lysine + lipoylprotein  (intracellular)

216. MNXR24017_i, EC 2.7.7.73
   diphosphate(3-) + a carboxy-adenylated-[ThiS sulfur-carrier protein] ⇌ a ThiS sulfur-carrier protein + ATP  (intracellular)

217. MNXR24802_i, EC 2.8.1.10
   2-iminoacetate + 1-deoxy-D-xylulose 5-phosphate(2-) + a thiocarboxy-adenylated-[ThiS-Protein] ⇌ a ThiS sulfur-carrier protein + 2 H2O + (R,Z)- 2-(2-carboxy-4-methylthiazol-5(2H)-ylidene)ethyl phosphate  (intracellular)

218. MNXR20176_i, EC 6.3.4.15
   a biotinylated [BCCP monomer] + diphosphate(3-) + AMP ⇌ a [biotin-carboxyl-carrier protein monomer] + ATP + biotin  (intracellular)

219. MNXR37883_i, EC 2.3.1.41
   CO(2) + a 3-oxo-dodecanoyl-[acp] + holo-[acyl-carrier protein] ⇌ a decanoyl-[acp] + a malonyl-[acp]  (intracellular)

220. MNXR23872_i, EC 1.3.1.39
   H(+) + NADPH + a trans-Δ2-decenoyl-[acp] ⇌ NADP(+) + a decanoyl-[acp]  (intracellular)

221. MNXR23951_i, EC 1.3.1.9
   H(+) + NADH(2-) + a trans-Δ2-decenoyl-[acp] ⇌ a decanoyl-[acp] + NAD(+)  (intracellular)

222. MNXR23953_i, EC 1.3.1.9
   H(+) + NADH(2-) + a trans tetradec-2-enoyl-[acp] ⇌ a myristoyl-[acp] + NAD(+)  (intracellular)

223. MNXR23952_i, EC 1.3.1.9
   H(+) + NADH(2-) + a trans dodec-2-enoyl-[acp] ⇌ a dodecanoyl-[acp] + NAD(+)  (intracellular)

224. MNXR23950_i, EC 1.3.1.9
   H(+) + NADH(2-) + a trans oct-2-enoyl-[acp] ⇌ an octanoyl-[acp] + NAD(+)  (intracellular)

225. MNXR23869_i, EC 1.3.1.39
   H(+) + NADPH + a trans oct-2-enoyl-[acp] ⇌ NADP(+) + an octanoyl-[acp]  (intracellular)

226. MNXR37882_i, EC 2.3.1.41
   CO(2) + a 3-oxo-decanoyl-[acp] + holo-[acyl-carrier protein] ⇌ an octanoyl-[acp] + a malonyl-[acp]  (intracellular)

227. MNXR37881_i, EC 2.3.1.41
   CO(2) + a 3-oxo-octanoyl-[acp] + holo-[acyl-carrier protein] ⇌ a malonyl-[acp] + a hexanoyl-[acp]  (intracellular)

228. MNXR23949_i, EC 1.3.1.9
   H(+) + NADH(2-) + a trans hex-2-enoyl-[acp] ⇌ a hexanoyl-[acp] + NAD(+)  (intracellular)

229. MNXR22917_i, EC 1.8.1.4
   H(+) + NADH(2-) + a [2-oxoglutarate dehydrogenase E2 protein] N6-lipoyl-L-lysine ⇌ a [2-oxoglutarate dehydrogenase E2 protein] N6-dihydrolipoyl-L-lysine + NAD(+)  (intracellular)
   Genes: MetaCyc_GJU4_57_MONOMER or MetaCyc_GJU4_588_MONOMER

230. MNXR22918_i, EC 1.8.1.4
   H(+) + NADH(2-) + an [apo BCAA dehydrogenase E2 protein] N6-lipoyl-L-lysine ⇌ an [apo BCAA dehydrogenase E2 protein] N6-dihydrolipoyl-L-lysine + NAD(+)  (intracellular)
   Genes: MetaCyc_GJU4_360_MONOMER or MetaCyc_GJU4_588_MONOMER

231. MNXR61473_i, EC 1.8.1.4
   H(+) + NADH(2-) + a [lipoyl-carrier protein] N6-lipoyl-L-lysine ⇌ a [lipoyl-carrier protein] N6-dihydrolipoyl-L-lysine + NAD(+)  (intracellular)
   Genes: MetaCyc_GJU4_588_MONOMER

232. 3-methyl-2-oxobutanoate:NAD+ oxidoreductase (CoA-mehtylpropanoylating), EC 1.2.1.25
   CoA + 3-methyl-2-oxobutanoate + NAD(+) ⇌ NADH(2-) + CO(2) + isobutyryl-CoA  (intracellular)
   Genes: MetaCyc_GJU4_360_MONOMER

233. MNXR22349_i
   NADH(2-) + H2O ⇌ (6R)-6beta-hydroxy-1,4,5,6-tetrahydronicotinamide adenine dinucleotide  (intracellular)

234. MNXR22348_i
   NADH(2-) + H2O ⇌ (6S)-6beta-hydroxy-1,4,5,6-tetrahydronicotinamide adenine dinucleotide  (intracellular)

235. MNXR19616_i, EC 1.1.1.100
   H(+) + NADPH + a 3-oxoacyl-[acp] ⇌ NADP(+) + a (3R)-3-hydroxyacyl-[acyl-carrier protein]  (intracellular)
   Genes: MetaCyc_GJU4_251_MONOMER or MetaCyc_GJU4_863_MONOMER

236. MNXR19611_i, EC 4.2.1.59
   H2O + a trans-2-enoyl-[acyl-carrier protein] ⇌ a (3R)-3-hydroxyacyl-[acyl-carrier protein]  (intracellular)
   Genes: MetaCyc_GJU4_863_MONOMER

237. RXN3O-5293
   a stearoyl-[acp] + NADP(+) ⇌ a trans-octadec-2-enoyl-[acp] + NADPH + H(+)  (intracellular)

238. superoxide:superoxide oxidoreductase, EC 1.15.1.1
   2 H(+) + 2 superoxide ⇌ hydrogen peroxide + dioxygen  (intracellular)
   Genes: MetaCyc_GJU4_308_MONOMER

239. RXN-13836
   a 7-hydroxy-long-chain acyl-[acp]: + a reduced flavodoxin + dioxygen ⇌ a 7,8-dihydroxy-long-chain acyl-[acp]: + an oxidized flavodoxin + H2O  (intracellular)

240. MNXR24365_i
   H2O + dATP + an oxidized flavodoxin ⇌ ATP + a reduced flavodoxin  (intracellular)

241. MNXR63906_i, EC 1.10.3.-
   4 H(+) + 2 H2O + 2 L-glutamine residue ⇌ 4 H(+) + 2 an ubiquinol + dioxygen  (intracellular)
   Genes: MetaCyc_GJU4_14_MONOMER or MetaCyc_GJU4_15_MONOMER

242. MNXR62587_i, EC 1.10.3.10, 1.10.3.11
   5 H(+) + 2 H2O + 2 L-glutamine residue ⇌ 5 H(+) + 2 an ubiquinol + dioxygen  (intracellular)
   Genes: MetaCyc_GJU4_14_MONOMER or MetaCyc_GJU4_15_MONOMER

243. MNXR64189_i, EC 1.3.5.1
   succinate(2-) + L-glutamine residue ⇌ an ubiquinol + fumarate(2-)  (intracellular)
   Genes: MetaCyc_GJU4_622_MONOMER

244. MNXR52112_i, EC 1.3.5.4
   succinate(2-) + a menaquinone ⇌ a menaquinol + fumarate(2-)  (intracellular)
   Genes: MetaCyc_GJU4_622_MONOMER

245. MNXR63934_i, EC 1.3.5.3
   protoporphyrinogen(2-) + 3 a menaquinone ⇌ 3 a menaquinol + Protoporphyrin  (intracellular)

246. MNXR64188_i, EC 6.2.1.4
   H(+) + CoA + succinate(2-) + GTP ⇌ GDP(2-) + phosphate + succinyl-CoA  (intracellular)
   Genes: MetaCyc_GJU4_874_MONOMER or MetaCyc_GJU4_875_MONOMER

247. Itaconate:CoA ligase (GDP-forming), EC 6.2.1.4
   H(+) + CoA + itaconate(2-) + GTP ⇌ itaconyl-CoA(5-) + GDP(2-) + phosphate  (intracellular)
   Genes: MetaCyc_GJU4_874_MONOMER or MetaCyc_GJU4_875_MONOMER

248. MNXR63988_i, EC 1.17.4.-
   H2O + dGDP + an oxidized NrdH glutaredoxin-like protein ⇌ GDP(2-) + a reduced NrdH glutaredoxin-like protein  (intracellular)

249. MNXR63987_i, EC 1.17.4.-
   H2O + dADP + an oxidized NrdH glutaredoxin-like protein ⇌ ADP + a reduced NrdH glutaredoxin-like protein  (intracellular)

250. MNXR24226_i
   H(+) + NH4(+) ⇌ NH4(+)  (intracellular)

251. MNXR62931_i, EC 1.4.3.19
   H(+) + 2-iminoacetate + H2O ⇌ NH4(+) + glyoxylate  (intracellular)

252. MNXR37222_i, EC 2.5.1.61
   4 H(+) + H2O + 4 porphobilinogen(1-) ⇌ 4 H(+) + 4 NH4(+) + hydroxymethylbilane  (intracellular)
   Genes: MetaCyc_GJU4_313_MONOMER

253. MNXR61613_i, EC 2.7.3.9
   pyruvate + 3'-phospho-L-histidine ⇌ a [protein]-L-histidine + phosphoenolpyruvate  (intracellular)
   Genes: MetaCyc_GJU4_355_MONOMER

254. MNXR37313_i
   beta-D-glucose 1-phosphate(2-) ⇌ alpha-D-glucose 1-phosphate(2-)  (intracellular)